Methylglyoxal Metabolism in Alistipes finegoldii DSM 17242
Subsystem of EMBL GEMs Alistipes finegoldii DSM 17242, a genome-scale metabolic model of Alistipes finegoldii DSM 17242. It holds 3 reactions and 3 genes.
The model file names no subsystems; reactions are grouped by the subsystem or pathway that their identifiers have in BiGG, VMH, KEGG or MetaCyc, so a group may be only a fragment of its pathway.

1. Methylglyoxal synthase, EC 4.2.3.3
   Dihydroxyacetone phosphate => Methylglyoxal + Phosphate  (cytosol)
   Genes: WP_014775185.1 or WP_014776255.1 (can also be spontaneous)

2. Lactoylglutathione lyase, EC 4.4.1.5
   Reduced glutathione + Methylglyoxal => (R)-S-Lactoylglutathione  (cytosol)
   Genes: WP_014775671.1

3. Hydroxyacylglutathione hydrolase, EC 3.1.2.6
   H2O + (R)-S-Lactoylglutathione => Reduced glutathione + H+ + D-Lactate  (cytosol)